Cardiolipin Biosynthesis CL(18:4(6Z,9Z,12Z,15Z)/20:2(11Z,14Z)/22:5(7Z,10Z,13Z,16Z,19Z)/20:2(11Z,14Z)) (SMP0712747)

Organism: Rattus norvegicus
Category: Metabolite Pathway / Metabolic

Description:
Cardiolipin (CL) is an important component of the inner mitochondrial membrane where it constitutes about 20% of the total lipid composition. It is essential for the optimal function of numerous enzymes that are involved in mitochondrial energy metabolism (Wikipedia). Cardiolipin biosynthesis occurs mainly in the mitochondria, but there also exists an alternative synthesis route for CDP-diacylglycerol that takes place in the endoplasmic reticulum. This second route may supplement this pathway. All membrane-localized enzymes are coloured dark green in the image. First, dihydroxyacetone phosphate (or glycerone phosphate) from glycolysis is used by the cytosolic enzyme glycerol-3-phosphate dehydrogenase [NAD(+)] to synthesize sn-glycerol 3-phosphate. Second, the mitochondrial outer membrane enzyme glycerol-3-phosphate acyltransferase esterifies an acyl-group to the sn-1 position of sn-glycerol 3-phosphate to form 1-acyl-sn-glycerol 3-phosphate (lysophosphatidic acid or LPA). Third, the enzyme 1-acyl-sn-glycerol-3-phosphate acyltransferase converts LPA into phosphatidic acid (PA or 1,2-diacyl-sn-glycerol 3-phosphate) by esterifying an acyl-group to the sn-2 position of the glycerol backbone. PA is then transferred to the inner mitochondrial membrane to continue cardiolipin synthesis. Fourth, magnesium-dependent phosphatidate cytidylyltransferase catalyzes the conversion of PA into CDP-diacylglycerol. Fifth, CDP-diacylglycerol--glycerol-3-phosphate 3-phosphatidyltransferase synthesizes phosphatidylglycerophosphate (PGP). Sixth, phosphatidylglycerophosphatase and protein-tyrosine phosphatase dephosphorylates PGP to form phosphatidylglycerol (PG). Last, cardiolipin synthase catalyzes the synthesis of cardiolipin by transferring a phosphatidyl group from a second CDP-diacylglycerol to PG. It requires a divalent metal cation cofactor.

References:
PMID 15057822, PMID 22673903, PMID 15489334, PMID 15632090